A KEGG organism pathway
Organism: Mercurialis annua (annual mercury) (Eukaryotes > Plants > Eudicots > Spurge family)
Derived from the reference map by orthology, which does not show that the pathway is active here.
Only part of this genome's gene assignments is listed here. (part 3 of 12)

[Reaction sequence 18]
2. 4-Methyl-2-oxopentanoate + Enzyme N6-(lipoyl)lysine => [Dihydrolipoyllysine-residue (2-methylpropanoyl)transferase] S-(3-methylbutanoyl)dihydrolipoyllysine. 4-Methyl-2-oxopentanoate + Thiamin diphosphate <=> 3-Methyl-1-hydroxybutyl-ThPP + CO2 (R07601, EC 1.2.4.4). Catalysed by 2-oxoisovalerate dehydrogenase E1 component subunit alpha: 126655487, 126668676; 2-oxoisovalerate dehydrogenase E1 component subunit beta: 126670080. Then: 3-Methyl-1-hydroxybutyl-ThPP + Enzyme N6-(lipoyl)lysine <=> [Dihydrolipoyllysine-residue (2-methylpropanoyl)transferase] S-(3-methylbutanoyl)dihydrolipoyllysine + Thiamin diphosphate (R07602, EC 1.2.4.4). Catalysed by 2-oxoisovalerate dehydrogenase E1 component subunit alpha: 126655487, 126668676; 2-oxoisovalerate dehydrogenase E1 component subunit beta: 126670080.
3. [Dihydrolipoyllysine-residue (2-methylpropanoyl)transferase] S-(3-methylbutanoyl)dihydrolipoyllysine <=> 3-Methylbutanoyl-CoA + Enzyme N6-(dihydrolipoyl)lysine. 3-Methylbutanoyl-CoA + Enzyme N6-(dihydrolipoyl)lysine <=> CoA + [Dihydrolipoyllysine-residue (2-methylpropanoyl)transferase] S-(3-methylbutanoyl)dihydrolipoyllysine (R04097, EC 2.3.1.168). Catalysed by 2-oxoisovalerate dehydrogenase E2 component (dihydrolipoyl transacylase): 126670267.
4. Enzyme N6-(dihydrolipoyl)lysine <=> Enzyme N6-(lipoyl)lysine. Enzyme N6-(dihydrolipoyl)lysine + NAD+ <=> Enzyme N6-(lipoyl)lysine + NADH + H+ (R07618, EC 1.8.1.4). Catalysed by dihydrolipoyl dehydrogenase: 126667508, 126668958.
5. From the product of step 3: 3-Methylbutanoyl-CoA <=> 3-Methylcrotonyl-CoA. 3-Methylbutanoyl-CoA + FAD <=> 3-Methylcrotonyl-CoA + FADH2 (R04095, EC 1.3.8.4, 1.3.8.7). Catalysed by acyl-CoA dehydrogenase: 126668961; isovaleryl-CoA dehydrogenase: 126664834.
6. 3-Methylcrotonyl-CoA <=> 3-Methylglutaconyl-CoA. ATP + 3-Methylcrotonyl-CoA + HCO3- <=> ADP + Orthophosphate + 3-Methylglutaconyl-CoA (R04138, EC 6.4.1.4). Catalysed by 3-methylcrotonyl-CoA carboxylase alpha subunit: 126688033; 3-methylcrotonyl-CoA carboxylase beta subunit: 126661326.
7. 3-Methylglutaconyl-CoA <=> (S)-3-Hydroxy-3-methylglutaryl-CoA. (S)-3-Hydroxy-3-methylglutaryl-CoA <=> 3-Methylglutaconyl-CoA + H2O (R02085, EC 4.2.1.18). Catalysed by methylglutaconyl-CoA hydratase: 126679511.
8. (S)-3-Hydroxy-3-methylglutaryl-CoA <=> Acetoacetate. (S)-3-Hydroxy-3-methylglutaryl-CoA <=> Acetyl-CoA + Acetoacetate (R01360, EC 4.1.3.4). Catalysed by hydroxymethylglutaryl-CoA lyase: 126653647, 126683026.

[Reaction sequence 19]
1. D-Glyceraldehyde 3-phosphate + Pyruvate <=> 1-Deoxy-D-xylulose 5-phosphate. Pyruvate + D-Glyceraldehyde 3-phosphate <=> 1-Deoxy-D-xylulose 5-phosphate + CO2 (R05636, EC 2.2.1.7). Catalysed by 1-deoxy-D-xylulose-5-phosphate synthase: 126655869, 126660378, 126669467, 126670302.
2. 1-Deoxy-D-xylulose 5-phosphate <=> 2-C-Methyl-D-erythritol 4-phosphate. 2-C-Methyl-D-erythritol 4-phosphate + NADP+ <=> 1-Deoxy-D-xylulose 5-phosphate + NADPH + H+ (R05688, EC 1.1.1.267). Catalysed by 1-deoxy-D-xylulose-5-phosphate reductoisomerase: 126673089.
3. 2-C-Methyl-D-erythritol 4-phosphate <=> 4-(Cytidine 5'-diphospho)-2-C-methyl-D-erythritol. 2-C-Methyl-D-erythritol 4-phosphate + CTP <=> 4-(Cytidine 5'-diphospho)-2-C-methyl-D-erythritol + Diphosphate (R05633, EC 2.7.7.60). Catalysed by 2-C-methyl-D-erythritol 4-phosphate cytidylyltransferase: 126666060.
4. 4-(Cytidine 5'-diphospho)-2-C-methyl-D-erythritol <=> 2-Phospho-4-(cytidine 5'-diphospho)-2-C-methyl-D-erythritol. 4-(Cytidine 5'-diphospho)-2-C-methyl-D-erythritol + ATP <=> 2-Phospho-4-(cytidine 5'-diphospho)-2-C-methyl-D-erythritol + ADP (R05634, EC 2.7.1.148). Catalysed by 4-diphosphocytidyl-2-C-methyl-D-erythritol kinase: 126653509.
5. 2-Phospho-4-(cytidine 5'-diphospho)-2-C-methyl-D-erythritol <=> 2-C-Methyl-D-erythritol 2,4-cyclodiphosphate. 2-Phospho-4-(cytidine 5'-diphospho)-2-C-methyl-D-erythritol <=> 2-C-Methyl-D-erythritol 2,4-cyclodiphosphate + CMP (R05637, EC 4.6.1.12). Catalysed by 2-C-methyl-D-erythritol 2,4-cyclodiphosphate synthase: 126679281.
6. 2-C-Methyl-D-erythritol 2,4-cyclodiphosphate <=> 1-Hydroxy-2-methyl-2-butenyl 4-diphosphate. 2-C-Methyl-D-erythritol 2,4-cyclodiphosphate + 2 Reduced ferredoxin <=> 1-Hydroxy-2-methyl-2-butenyl 4-diphosphate + H2O + 2 Oxidized ferredoxin (R08689, EC 1.17.7.1). Catalysed by (E)-4-hydroxy-3-methylbut-2-enyl-diphosphate synthase: 126653812. Alternatively: 1-Hydroxy-2-methyl-2-butenyl 4-diphosphate + H2O + Oxidized flavodoxin <=> 2-C-Methyl-D-erythritol 2,4-cyclodiphosphate + Reduced flavodoxin (R10859, EC 1.17.7.3). Catalysed by (E)-4-hydroxy-3-methylbut-2-enyl-diphosphate synthase: 126653812.
7. 1-Hydroxy-2-methyl-2-butenyl 4-diphosphate <=> Isopentenyl diphosphate. 1-Hydroxy-2-methyl-2-butenyl 4-diphosphate + 2 Reduced ferredoxin + 2 H+ <=> Isopentenyl diphosphate + 2 Oxidized ferredoxin + H2O (R05884, EC 1.17.7.4). Catalysed by 4-hydroxy-3-methylbut-2-en-1-yl diphosphate reductase: 126680618.
8. Isopentenyl diphosphate <=> Dimethylallyl diphosphate (R01123, EC 5.3.3.2). Catalysed by isopentenyl-diphosphate Delta-isomerase: 126654529.

[Reaction sequence 20]
1. L-Aspartate <=> 4-Phospho-L-aspartate. ATP + L-Aspartate <=> ADP + 4-Phospho-L-aspartate (R00480, EC 2.7.2.4). Catalysed by aspartate kinase: 126682261; bifunctional aspartokinase / homoserine dehydrogenase 1: 126667615.
2. 4-Phospho-L-aspartate <=> L-Aspartate 4-semialdehyde. L-Aspartate 4-semialdehyde + Orthophosphate + NADP+ <=> 4-Phospho-L-aspartate + NADPH + H+ (R02291, EC 1.2.1.11). Catalysed by aspartate-semialdehyde dehydrogenase: 126683114.
3. L-Aspartate 4-semialdehyde <=> (2S,4S)-4-Hydroxy-2,3,4,5-tetrahydrodipicolinate. L-Aspartate 4-semialdehyde + Pyruvate <=> (2S,4S)-4-Hydroxy-2,3,4,5-tetrahydrodipicolinate + H2O (R10147, EC 4.3.3.7). Catalysed by 4-hydroxy-tetrahydrodipicolinate synthase: 126678054.
4. (2S,4S)-4-Hydroxy-2,3,4,5-tetrahydrodipicolinate <=> 2,3,4,5-Tetrahydrodipicolinate. 2,3,4,5-Tetrahydrodipicolinate + NAD+ + H2O <=> (2S,4S)-4-Hydroxy-2,3,4,5-tetrahydrodipicolinate + NADH + H+ (R04198, EC 1.17.1.8). Catalysed by 4-hydroxy-tetrahydrodipicolinate reductase: 126653959. Alternatively: 2,3,4,5-Tetrahydrodipicolinate + NADP+ + H2O <=> (2S,4S)-4-Hydroxy-2,3,4,5-tetrahydrodipicolinate + NADPH + H+ (R04199, EC 1.17.1.8). Catalysed by 4-hydroxy-tetrahydrodipicolinate reductase: 126653959.
5. 2,3,4,5-Tetrahydrodipicolinate <=> LL-2,6-Diaminoheptanedioate. LL-2,6-Diaminoheptanedioate + 2-Oxoglutarate <=> 2,3,4,5-Tetrahydrodipicolinate + L-Glutamate + H2O (R07613, EC 2.6.1.83). Catalysed by LL-diaminopimelate aminotransferase: 126660201, 126677579.
6. LL-2,6-Diaminoheptanedioate <=> meso-2,6-Diaminoheptanedioate (R02735, EC 5.1.1.7). Catalysed by diaminopimelate epimerase: 126662541.
7. meso-2,6-Diaminoheptanedioate <=> L-Lysine. meso-2,6-Diaminoheptanedioate <=> L-Lysine + CO2 (R00451, EC 4.1.1.20). Catalysed by diaminopimelate decarboxylase: 126682212.

[Reaction sequence 21]
1. ADP <=> dADP. dADP + Thioredoxin disulfide + H2O <=> Thioredoxin + ADP (R02017, EC 1.17.4.1). Catalysed by ribonucleoside-diphosphate reductase subunit M1: 126656026; ribonucleoside-diphosphate reductase subunit M2: 126667559, 126682141.
2. dADP <=> dATP. ATP + dADP <=> ADP + dATP (R01137, EC 2.7.4.6). Catalysed by nucleoside-diphosphate kinase: 126674830, 126678705, 126686500.
3. New starting compound: GDP <=> dGDP. dGDP + Thioredoxin disulfide + H2O <=> GDP + Thioredoxin (R02019, EC 1.17.4.1). Catalysed by ribonucleoside-diphosphate reductase subunit M1: 126656026; ribonucleoside-diphosphate reductase subunit M2: 126667559, 126682141.
4. dGDP <=> dGTP. ATP + dGDP <=> ADP + dGTP (R01857, EC 2.7.4.6). Catalysed by nucleoside-diphosphate kinase: 126674830, 126678705, 126686500.
5. New starting compound: CDP <=> dCDP. dCDP + Thioredoxin disulfide + H2O <=> Thioredoxin + CDP (R02024, EC 1.17.4.1). Catalysed by ribonucleoside-diphosphate reductase subunit M1: 126656026; ribonucleoside-diphosphate reductase subunit M2: 126667559, 126682141.
6. dCDP <=> dCTP. ATP + dCDP <=> ADP + dCTP (R02326, EC 2.7.4.6). Catalysed by nucleoside-diphosphate kinase: 126674830, 126678705, 126686500.
7. New starting compound: UDP <=> dUDP. dUDP + Thioredoxin disulfide + H2O <=> Thioredoxin + UDP (R02018, EC 1.17.4.1). Catalysed by ribonucleoside-diphosphate reductase subunit M1: 126656026; ribonucleoside-diphosphate reductase subunit M2: 126667559, 126682141.
8. dUDP <=> dUTP. ATP + dUDP <=> ADP + dUTP (R02331, EC 2.7.4.6). Catalysed by nucleoside-diphosphate kinase: 126674830, 126678705, 126686500.

[Reaction sequence 22]
1. Oxaloacetate + Acetyl-CoA <=> Citrate. Citrate + CoA <=> Acetyl-CoA + H2O + Oxaloacetate (R00351, EC 2.3.3.1). Catalysed by citrate synthase: 126671789, 126678181.
2. Citrate <=> Isocitrate. Citrate <=> cis-Aconitate + H2O (R01325, EC 4.2.1.3). Catalysed by aconitate hydratase: 126654519, 126669437, 126679026. Then: Isocitrate <=> cis-Aconitate + H2O (R01900, EC 4.2.1.3). Catalysed by aconitate hydratase: 126654519, 126669437, 126679026. Alternatively: Citrate <=> Isocitrate (R01324, EC 4.2.1.3). Catalysed by aconitate hydratase: 126654519, 126669437, 126679026.
3. Isocitrate <=> 2-Oxoglutarate. Isocitrate + NADP+ <=> Oxalosuccinate + NADPH + H+ (R01899, EC 1.1.1.42). Catalysed by isocitrate dehydrogenase: 126674334, 126676650, 126681294. Then: Oxalosuccinate <=> 2-Oxoglutarate + CO2 (R00268, EC 1.1.1.42). Catalysed by isocitrate dehydrogenase: 126674334, 126676650, 126681294. Alternatively: Isocitrate + NADP+ <=> 2-Oxoglutarate + CO2 + NADPH + H+ (R00267, EC 1.1.1.42). Catalysed by isocitrate dehydrogenase: 126674334, 126676650, 126681294. Alternatively: Isocitrate + NAD+ <=> 2-Oxoglutarate + CO2 + NADH + H+ (R00709, EC 1.1.1.41). Catalysed by isocitrate dehydrogenase (NAD+): 126680112, 126682439.

[Reaction sequence 23]
1. D-Fructose 6-phosphate <=> D-Mannose 6-phosphate. D-Mannose 6-phosphate <=> D-Fructose 6-phosphate (R00772, EC 5.3.1.8). Catalysed by mannose-6-phosphate isomerase: 126679577.
2. D-Mannose 6-phosphate <=> D-Mannose 1-phosphate (R01818, EC 5.4.2.8). Catalysed by phosphomannomutase: 126654151.
3. D-Mannose 1-phosphate <=> GDP-mannose. GTP + D-Mannose 1-phosphate <=> Diphosphate + GDP-mannose (R00885, EC 2.7.7.13). Catalysed by mannose-1-phosphate guanylyltransferase: 126660768, 126671011, 126674154.
4. GDP-mannose <=> GDP-L-galactose (R00889, EC 5.1.3.18). Catalysed by GDP-D-mannose 3', 5'-epimerase: 126673587.
5. GDP-L-galactose <=> beta-L-Galactose 1-phosphate. GDP-L-galactose + D-Mannose 1-phosphate <=> beta-L-Galactose 1-phosphate + GDP-mannose (R07678, EC 2.7.7.69). Catalysed by GDP-L-galactose phosphorylase: 126667554, 126671813.
6. beta-L-Galactose 1-phosphate <=> L-Galactose. beta-L-Galactose 1-phosphate + H2O <=> L-Galactose + Orthophosphate (R07674, EC 3.1.3.93). Catalysed by inositol-phosphate phosphatase / L-galactose 1-phosphate phosphatase: 126664668; inositol-phosphate phosphatase / L-galactose 1-phosphate phosphatase / histidinol-phosphatase: 126683119.
7. L-Galactose <=> L-Galactono-1,4-lactone. L-Galactose + NAD+ <=> L-Galactono-1,4-lactone + NADH + H+ (R07675, EC 1.1.1.316). Catalysed by L-galactose dehydrogenase: 126662160.
8. L-Galactono-1,4-lactone <=> Ascorbate. L-Galactono-1,4-lactone + 2 Ferricytochrome c <=> Ascorbate + 2 Ferrocytochrome c + 2 H+ (R00640, EC 1.3.2.3). Catalysed by L-galactono-1,4-lactone dehydrogenase: 126676808.

[Reaction sequence 24 (genes listed for only part of it)]
1. L-Aspartate <=> 4-Phospho-L-aspartate. Reaction R00480 (126682261, 126667615), as in step 1 of reaction sequence 20.
2. 4-Phospho-L-aspartate <=> L-Aspartate 4-semialdehyde. Reaction R02291 (126683114), as in step 2 of reaction sequence 20.
3. L-Aspartate 4-semialdehyde <=> L-Homoserine. L-Homoserine + NAD+ <=> L-Aspartate 4-semialdehyde + NADH + H+ (R01773, EC 1.1.1.3). Catalysed by bifunctional aspartokinase / homoserine dehydrogenase 1: 126667615. Alternatively: L-Homoserine + NADP+ <=> L-Aspartate 4-semialdehyde + NADPH + H+ (R01775, EC 1.1.1.3). Catalysed by bifunctional aspartokinase / homoserine dehydrogenase 1: 126667615.
4. L-Homoserine <=> O-Succinyl-L-homoserine. Reaction R01777.
5. O-Succinyl-L-homoserine <=> L-Cystathionine. Reaction R03260.
6. From the product of step 3: L-Homoserine <=> O-Phospho-L-homoserine. ATP + L-Homoserine <=> ADP + O-Phospho-L-homoserine (R01771, EC 2.7.1.39). Catalysed by homoserine kinase: 126680570.
7. O-Phospho-L-homoserine <=> L-Cystathionine. O-Phospho-L-homoserine + L-Cysteine <=> L-Cystathionine + Orthophosphate (R13363, EC 2.5.1.160). Catalysed by plant cystathionine gamma-synthase: 126677204.
8. L-Cystathionine <=> L-Homocysteine. L-Cystathionine + H2O <=> L-Homocysteine + Ammonia + Pyruvate (R01286, EC 4.4.1.13). Catalysed by cysteine-S-conjugate beta-lyase: 126678187.
9. L-Homocysteine <=> L-Methionine. 5-Methyltetrahydropteroyltri-L-glutamate + L-Homocysteine <=> Tetrahydropteroyltri-L-glutamate + L-Methionine (R04405, EC 2.1.1.14). Catalysed by 5-methyltetrahydropteroyltriglutamate--homocysteine methyltransferase: 126665672, 126673574.

[Reaction sequence 25]
1. Geranylgeranyl diphosphate <=> ent-Copalyl diphosphate (R02068, EC 5.5.1.13). Catalysed by ent-copalyl diphosphate synthase: 126688258.
2. ent-Copalyl diphosphate <=> ent-Kaurene. ent-Copalyl diphosphate <=> ent-Kaurene + Diphosphate (R05092, EC 4.2.3.19). Catalysed by ent-kaurene synthase: 126662243, 126665727, 126681455, 126681975, 126682807, 126682901, 126683157, 130014496.
3. ent-Kaurene <=> Kaur-16-en-18-ol. ent-Kaurene + [Reduced NADPH---hemoprotein reductase] + Oxygen <=> Kaur-16-en-18-ol + [Oxidized NADPH---hemoprotein reductase] + H2O (R06291, EC 1.14.14.86). Catalysed by ent-kaurene oxidase: 126665915, 126674301, 126680098.
4. Kaur-16-en-18-ol <=> Kaur-16-en-18-al. Kaur-16-en-18-ol + [Reduced NADPH---hemoprotein reductase] + Oxygen <=> Kaur-16-en-18-al + [Oxidized NADPH---hemoprotein reductase] + 2 H2O (R06292, EC 1.14.14.86). Catalysed by ent-kaurene oxidase: 126665915, 126674301, 126680098.
5. Kaur-16-en-18-al <=> Kaur-16-en-18-oic acid. Kaur-16-en-18-al + [Reduced NADPH---hemoprotein reductase] + Oxygen <=> Kaur-16-en-18-oic acid + [Oxidized NADPH---hemoprotein reductase] + H2O (R06293, EC 1.14.14.86). Catalysed by ent-kaurene oxidase: 126665915, 126674301, 126680098.
6. Kaur-16-en-18-oic acid <=> ent-7alpha-Hydroxykaur-16-en-19-oic acid. Kaur-16-en-18-oic acid + [Reduced NADPH---hemoprotein reductase] + Oxygen <=> ent-7alpha-Hydroxykaur-16-en-19-oic acid + [Oxidized NADPH---hemoprotein reductase] + H2O (R06294, EC 1.14.14.107). Catalysed by ent-kaurenoic acid monooxygenase: 126655385, 126688050.
7. ent-7alpha-Hydroxykaur-16-en-19-oic acid <=> Gibberellin A12 aldehyde. ent-7alpha-Hydroxykaur-16-en-19-oic acid + [Reduced NADPH---hemoprotein reductase] + Oxygen <=> Gibberellin A12 aldehyde + [Oxidized NADPH---hemoprotein reductase] + 2 H2O (R06295, EC 1.14.14.107). Catalysed by ent-kaurenoic acid monooxygenase: 126655385, 126688050.
8. Gibberellin A12 aldehyde <=> Gibberellin A12. Gibberellin A12 aldehyde + [Reduced NADPH---hemoprotein reductase] + Oxygen <=> Gibberellin A12 + [Oxidized NADPH---hemoprotein reductase] + H2O (R06297, EC 1.14.14.107). Catalysed by ent-kaurenoic acid monooxygenase: 126655385, 126688050.

[Reaction sequence 26]
1. Gibberellin A12 <=> Gibberellin A15 open lactone. Gibberellin A12 + 2-Oxoglutarate + Oxygen <=> Gibberellin A15 open lactone + Succinate + CO2 (R06322, EC 1.14.11.12). Catalysed by gibberellin-44 dioxygenase: 126675062, 126675677, 126686153, 126686715.
2. Gibberellin A15 open lactone <=> Gibberellin A24. Gibberellin A15 open lactone + 2-Oxoglutarate + Oxygen <=> Gibberellin A24 + Succinate + CO2 + H2O (R06323, EC 1.14.11.12). Catalysed by gibberellin-44 dioxygenase: 126675062, 126675677, 126686153, 126686715.
3. Gibberellin A24 <=> Gibberellin A9. Gibberellin A24 <=> Gibberellin A9 + CO2 (R06326, EC 1.14.11.12). Catalysed by gibberellin-44 dioxygenase: 126675062, 126675677, 126686153, 126686715.
4. Gibberellin A9 <=> Gibberellin A4. Gibberellin A9 + 2-Oxoglutarate + Oxygen <=> Gibberellin A4 + Succinate + CO2 (R06336, EC 1.14.11.15). Catalysed by gibberellin 3beta-dioxygenase: 126664999, 126665869, 126679855.
5. New starting compound: Gibberellin A53 <=> Gibberellin A44 diacid. Gibberellin A53 + 2-Oxoglutarate + Oxygen <=> Gibberellin A44 diacid + Succinate + CO2 (R05097, EC 1.14.11.12). Catalysed by gibberellin-44 dioxygenase: 126675062, 126675677, 126686153, 126686715.
6. Gibberellin A44 diacid <=> Gibberellin A19. Gibberellin A44 diacid + 2-Oxoglutarate + Oxygen <=> Gibberellin A19 + Succinate + CO2 + H2O (R03806, EC 1.14.11.12). Catalysed by gibberellin-44 dioxygenase: 126675062, 126675677, 126686153, 126686715.
7. Gibberellin A19 <=> Gibberellin A20. Gibberellin A19 + 2 2-Oxoglutarate + 2 Oxygen <=> Gibberellin A20 + 3 CO2 + 2 Succinate + H2O (R03807, EC 1.14.11.12). Catalysed by gibberellin-44 dioxygenase: 126675062, 126675677, 126686153, 126686715.
8. Gibberellin A20 <=> Gibberellin A1. Gibberellin A20 + 2-Oxoglutarate + Oxygen <=> Gibberellin A1 + Succinate + CO2 (R03009, EC 1.14.11.15). Catalysed by gibberellin 3beta-dioxygenase: 126664999, 126665869, 126679855.

[Reaction sequence 27 (genes listed for only part of it)]
1. Campesterol <=> 22alpha-Hydroxy-campesterol. Campesterol + Oxygen + [Reduced NADPH---hemoprotein reductase] <=> 22alpha-Hydroxy-campesterol + [Oxidized NADPH---hemoprotein reductase] + H2O (R07445, EC 1.14.14.178). Catalysed by steroid 22S-hydroxylase: 126679451; steroid 22S-hydroxylase: 126654736.
2. 22alpha-Hydroxy-campesterol <=> (22S)-22-Hydroxycampest-4-en-3-one. 22alpha-Hydroxy-campesterol + [Reduced NADPH---hemoprotein reductase] + Oxygen <=> (22S)-22-Hydroxycampest-4-en-3-one + [Oxidized NADPH---hemoprotein reductase] + 2 H2O (R07446, EC 1.14.19.79). Catalysed by 3beta,22alpha-dihydroxysteroid 3-dehydrogenase: 126660214.
3. (22S)-22-Hydroxycampest-4-en-3-one <=> 22alpha-Hydroxy-5alpha-campestan-3-one. (22S)-22-Hydroxycampest-4-en-3-one + NADPH + H+ <=> 22alpha-Hydroxy-5alpha-campestan-3-one + NADP+ (R07447, EC 1.3.1.22). Catalysed by steroid 5-alpha-reductase: 126665560.
4. 22alpha-Hydroxy-5alpha-campestan-3-one <=> 3-Dehydro-6-deoxoteasterone. 22alpha-Hydroxy-5alpha-campestan-3-one + [Reduced NADPH---hemoprotein reductase] + Oxygen <=> 3-Dehydro-6-deoxoteasterone + [Oxidized NADPH---hemoprotein reductase] + H2O (R07791, EC 1.14.14.147). Catalysed by 3-epi-6-deoxocathasterone 23-monooxygenase: 126676229; 3-epi-6-deoxocathasterone 23-monooxygenase: 126681031.
5. 3-Dehydro-6-deoxoteasterone <=> 6-Deoxotyphasterol. Reaction R07473.
6. 6-Deoxotyphasterol <=> 6-Deoxocastasterone. 6-Deoxotyphasterol + NADPH + H+ + Oxygen <=> 6-Deoxocastasterone + NADP+ + H2O (R07474, EC 1.14.-.-). Catalysed by typhasterol/6-deoxotyphasterol 2alpha-hydroxylase: 126682611.
7. 6-Deoxocastasterone <=> 6alpha-Hydroxycastasterone. 6-Deoxocastasterone + Oxygen + [Reduced NADPH---hemoprotein reductase] <=> 6alpha-Hydroxycastasterone + H2O + [Oxidized NADPH---hemoprotein reductase] (R07450, EC 1.14.14.179). Catalysed by brassinosteroid 6-oxygenase: 126679480.
8. 6alpha-Hydroxycastasterone <=> Castasterone. 6alpha-Hydroxycastasterone + Oxygen + [Reduced NADPH---hemoprotein reductase] <=> Castasterone + 2 H2O + [Oxidized NADPH---hemoprotein reductase] (R07451, EC 1.14.14.179). Catalysed by brassinosteroid 6-oxygenase: 126679480.

[Reaction sequence 28]
1. Acetyl-CoA <=> Acetoacetyl-CoA. Reaction R00238 (126655808, 126665835, 126654537, 126666975), as in step 28 of reaction sequence 2.
2. Acetoacetyl-CoA + Acetyl-CoA <=> (S)-3-Hydroxy-3-methylglutaryl-CoA. (S)-3-Hydroxy-3-methylglutaryl-CoA + CoA <=> Acetyl-CoA + H2O + Acetoacetyl-CoA (R01978, EC 2.3.3.10). Catalysed by hydroxymethylglutaryl-CoA synthase: 126677825.
3. (S)-3-Hydroxy-3-methylglutaryl-CoA <=> (R)-Mevalonate. (R)-Mevalonate + CoA + 2 NADP+ <=> (S)-3-Hydroxy-3-methylglutaryl-CoA + 2 NADPH + 2 H+ (R02082, EC 1.1.1.34). Catalysed by hydroxymethylglutaryl-CoA reductase (NADPH): 126655495, 126676938, 126677268.
4. (R)-Mevalonate <=> (R)-5-Phosphomevalonate. ATP + (R)-Mevalonate <=> ADP + (R)-5-Phosphomevalonate (R02245, EC 2.7.1.36). Catalysed by mevalonate kinase: 126674270.
5. (R)-5-Phosphomevalonate <=> (R)-5-Diphosphomevalonate. ATP + (R)-5-Phosphomevalonate <=> ADP + (R)-5-Diphosphomevalonate (R03245, EC 2.7.4.2). Catalysed by phosphomevalonate kinase: 126687355.
6. (R)-5-Diphosphomevalonate <=> Isopentenyl diphosphate. ATP + (R)-5-Diphosphomevalonate <=> ADP + Orthophosphate + Isopentenyl diphosphate + CO2 (R01121, EC 4.1.1.33). Catalysed by diphosphomevalonate decarboxylase: 126660933.
7. Isopentenyl diphosphate <=> Dimethylallyl diphosphate. Reaction R01123 (126654529), as in step 8 of reaction sequence 19.

[Reaction sequence 29]
1. Chorismate <=> Anthranilate. Chorismate + Ammonia <=> Anthranilate + Pyruvate + H2O (R00985, EC 4.1.3.27). Catalysed by anthranilate synthase component I: 126661142, 126686512; anthranilate synthase component II: 126683321. Alternatively: Chorismate + L-Glutamine <=> Anthranilate + Pyruvate + L-Glutamate (R00986, EC 4.1.3.27). Catalysed by anthranilate synthase component I: 126661142, 126686512; anthranilate synthase component II: 126683321.
2. Anthranilate <=> N-(5-Phospho-D-ribosyl)anthranilate. N-(5-Phospho-D-ribosyl)anthranilate + Diphosphate <=> Anthranilate + 5-Phospho-alpha-D-ribose 1-diphosphate (R01073, EC 2.4.2.18). Catalysed by anthranilate phosphoribosyltransferase: 126674596.
3. N-(5-Phospho-D-ribosyl)anthranilate <=> 1-(2-Carboxyphenylamino)-1-deoxy-D-ribulose 5-phosphate (R03509, EC 5.3.1.24). Catalysed by phosphoribosylanthranilate isomerase: 126660317.
4. 1-(2-Carboxyphenylamino)-1-deoxy-D-ribulose 5-phosphate <=> Indoleglycerol phosphate. 1-(2-Carboxyphenylamino)-1-deoxy-D-ribulose 5-phosphate <=> Indoleglycerol phosphate + CO2 + H2O (R03508, EC 4.1.1.48). Catalysed by indole-3-glycerol phosphate synthase: 126657376.
5. Indoleglycerol phosphate <=> L-Tryptophan. L-Serine + Indoleglycerol phosphate <=> L-Tryptophan + D-Glyceraldehyde 3-phosphate + H2O (R02722, EC 4.2.1.20). Catalysed by tryptophan synthase alpha chain: 126653808; tryptophan synthase beta chain: 126666202, 126669695; tryptophan synthase beta chain: 126676277, 126679343.

[Reaction sequence 30]
1. L-Glutamate <=> N-Acetyl-L-glutamate. Acetyl-CoA + L-Glutamate <=> CoA + N-Acetyl-L-glutamate (R00259, EC 2.3.1.1). Catalysed by glutamate N-acetyltransferase / amino-acid N-acetyltransferase: 126665962; amino-acid N-acetyltransferase: 126656359.
2. N-Acetyl-L-glutamate <=> N-Acetyl-L-glutamate 5-phosphate. ATP + N-Acetyl-L-glutamate <=> ADP + N-Acetyl-L-glutamate 5-phosphate (R02649, EC 2.7.2.8). Catalysed by acetylglutamate kinase: 126662267.
3. N-Acetyl-L-glutamate 5-phosphate <=> N-Acetyl-L-glutamate 5-semialdehyde. N-Acetyl-L-glutamate 5-semialdehyde + Orthophosphate + NADP+ <=> N-Acetyl-L-glutamate 5-phosphate + NADPH + H+ (R03443, EC 1.2.1.38). Catalysed by N-acetyl-gamma-glutamyl-phosphate reductase: 126683442.
4. N-Acetyl-L-glutamate 5-semialdehyde <=> N-Acetylornithine. N-Acetylornithine + 2-Oxoglutarate <=> N-Acetyl-L-glutamate 5-semialdehyde + L-Glutamate (R02283, EC 2.6.1.11). Catalysed by acetylornithine aminotransferase: 126674717, 126682902.
5. N-Acetylornithine <=> L-Ornithine. N-Acetylornithine + H2O <=> Acetate + L-Ornithine (R00669, EC 3.5.1.14, 3.5.1.16). Catalysed by acetylornithine deacetylase: 126680916; aminoacylase: 126664979, 126674772, 126677123. Alternatively: N-Acetylornithine + L-Glutamate <=> L-Ornithine + N-Acetyl-L-glutamate (R02282, EC 2.3.1.35). Catalysed by glutamate N-acetyltransferase / amino-acid N-acetyltransferase: 126665962.

[Reaction sequence 31]
1. Uracil <=> 5,6-Dihydrouracil. 5,6-Dihydrouracil + NADP+ <=> Uracil + NADPH + H+ (R00978, EC 1.3.1.2). Catalysed by dihydropyrimidine dehydrogenase (NADP+): 126669792.
2. 5,6-Dihydrouracil <=> 3-Ureidopropionate. 5,6-Dihydrouracil + H2O <=> 3-Ureidopropionate (R02269, EC 3.5.2.2). Catalysed by dihydropyrimidinase: 126686843.
3. 3-Ureidopropionate <=> beta-Alanine. 3-Ureidopropionate + H2O <=> beta-Alanine + CO2 + Ammonia (R00905, EC 3.5.1.6). Catalysed by beta-ureidopropionase: 126660640.
4. New starting compound: Thymine <=> (R)-5,6-Dihydrothymine. (R)-5,6-Dihydrothymine + NADP+ <=> Thymine + NADPH + H+ (R01415, EC 1.3.1.2). Catalysed by dihydropyrimidine dehydrogenase (NADP+): 126669792.
5. (R)-5,6-Dihydrothymine <=> (R)-3-Ureidoisobutyrate. (R)-5,6-Dihydrothymine + H2O <=> (R)-3-Ureidoisobutyrate (R03055, EC 3.5.2.2). Catalysed by dihydropyrimidinase: 126686843.
6. (R)-3-Ureidoisobutyrate <=> (R)-3-Amino-2-methylpropanoate. (R)-3-Ureidoisobutyrate + H2O <=> (R)-3-Amino-2-methylpropanoate + CO2 + Ammonia (R04666, EC 3.5.1.6). Catalysed by beta-ureidopropionase: 126660640.

[Reaction sequence 32]
1. Acetyl-CoA + Oxaloacetate <=> Citrate. Reaction R00351 (126671789, 126678181), as in step 1 of reaction sequence 22.
2. Citrate <=> cis-Aconitate. Reaction R01325 (126654519, 126669437, 126679026), as in step 2 of reaction sequence 22.
3. cis-Aconitate <=> Isocitrate. Reaction R01900 (126654519, 126669437, 126679026), as in step 2 of reaction sequence 22.
4. Isocitrate <=> Glyoxylate. Isocitrate <=> Succinate + Glyoxylate (R00479, EC 4.1.3.1). Catalysed by isocitrate/methylisocitrate lyase: 126654864.
5. Acetyl-CoA + Glyoxylate <=> (S)-Malate. (S)-Malate + CoA <=> Acetyl-CoA + H2O + Glyoxylate (R00472, EC 2.3.3.9). Catalysed by malate synthase: 126672987.
6. (S)-Malate <=> Oxaloacetate. (S)-Malate + NAD+ <=> Oxaloacetate + NADH + H+ (R00342, EC 1.1.1.37). Catalysed by malate dehydrogenase: 126653575, 126656616, 126666695, 126666696; malate dehydrogenase: 126656214, 126657363, 126669035, 126673100.

[Reaction sequence 33]
1. Phosphoenolpyruvate <=> Oxaloacetate. Orthophosphate + Oxaloacetate <=> H2O + Phosphoenolpyruvate + CO2 (R00345, EC 4.1.1.31). Catalysed by phosphoenolpyruvate carboxylase: 126667617, 126673823, 126676614.
2. Oxaloacetate <=> L-Aspartate. L-Aspartate + 2-Oxoglutarate <=> Oxaloacetate + L-Glutamate (R00355, EC 2.6.1.1). Catalysed by aspartate aminotransferase, chloroplastic: 126667728; aspartate aminotransferase, cytoplasmic: 126666053, 126669460; aspartate aminotransferase, mitochondrial: 126664803, 126679040.
3. L-Aspartate <=> Oxaloacetate. Reaction R00355 (126667728, 126666053, 126669460, 126664803, 126679040), as in step 2 of reaction sequence 33.
4. Oxaloacetate <=> (S)-Malate. Reaction R00342 (126653575, 126656616, 126666695, 126666696, 126656214, 126657363, 126669035, 126673100), as in step 6 of reaction sequence 32.
5. (S)-Malate <=> Pyruvate. (S)-Malate + NAD+ <=> Pyruvate + CO2 + NADH + H+ (R00214, EC 1.1.1.39). Catalysed by malate dehydrogenase (decarboxylating): 126654144, 126686764.
6. Pyruvate <=> L-Alanine. L-Alanine + 2-Oxoglutarate <=> Pyruvate + L-Glutamate (R00258, EC 2.6.1.2). Catalysed by alanine transaminase: 126680881, 126680882; glutamate--glyoxylate aminotransferase: 126655450.
7. L-Alanine <=> Pyruvate. Reaction R00258 (126680881, 126680882, 126655450), as in step 6 of reaction sequence 33.
8. Pyruvate <=> Phosphoenolpyruvate. ATP + Pyruvate + Orthophosphate <=> AMP + Phosphoenolpyruvate + Diphosphate (R00206, EC 2.7.9.1). Catalysed by pyruvate, orthophosphate dikinase: 126669010.

[Reaction sequence 34]
1. UDP <=> dUDP. Reaction R02018 (126656026, 126667559, 126682141), as in step 7 of reaction sequence 21.
2. dUDP <=> dUTP. Reaction R02331 (126674830, 126678705, 126686500), as in step 8 of reaction sequence 21.
3. dUTP <=> dUMP. dUTP + H2O <=> dUMP + Diphosphate (R02100, EC 3.6.1.23). Catalysed by dUTP diphosphatase: 126668825, 126681827.
4. dUMP <=> dTMP. dUMP + 5,10-Methylenetetrahydrofolate <=> Dihydrofolate + dTMP (R02101, EC 2.1.1.45). Catalysed by dihydrofolate reductase / thymidylate synthase: 126682214.
5. dTMP <=> dTDP. ATP + dTMP <=> ADP + dTDP (R02094, EC 2.7.4.9). Catalysed by dTMP kinase: 126683456.
6. dTDP <=> dTTP. ATP + dTDP <=> ADP + dTTP (R02093, EC 2.7.4.6). Catalysed by nucleoside-diphosphate kinase: 126674830, 126678705, 126686500.

[Reaction sequence 35 (genes listed for only part of it)]
1. Glycine + NAD+ <=> ADP-5-ethyl-4-methylthiazole-2-carboxylate. NAD+ + Glycine + [Protein]-L-cysteine <=> ADP-5-ethyl-4-methylthiazole-2-carboxylate + Nicotinamide + [Protein]-dehydroalanine + 3 H2O (R10685, EC 2.4.2.60). Catalysed by cysteine-dependent adenosine diphosphate thiazole synthase: 126670687.
2. ADP-5-ethyl-4-methylthiazole-2-carboxylate <=> 2-(2-Carboxy-4-methylthiazol-5-yl)ethyl phosphate. Reaction R10711.
3. New starting compound: Aminoimidazole ribotide <=> 4-Amino-2-methyl-5-(phosphooxymethyl)pyrimidine. Aminoimidazole ribotide + S-Adenosyl-L-methionine <=> 4-Amino-2-methyl-5-(phosphooxymethyl)pyrimidine + 5'-Deoxyadenosine + L-Methionine + Formate + CO (R03472, EC 4.1.99.17). Catalysed by phosphomethylpyrimidine synthase: 126686873.
4. 4-Amino-2-methyl-5-(phosphooxymethyl)pyrimidine <=> 4-Amino-5-hydroxymethyl-2-methylpyrimidine diphosphate. ATP + 4-Amino-2-methyl-5-(phosphooxymethyl)pyrimidine <=> ADP + 4-Amino-5-hydroxymethyl-2-methylpyrimidine diphosphate (R04509, EC 2.7.4.7). Catalysed by hydroxymethylpyrimidine kinase / phosphomethylpyrimidine kinase / thiamine-phosphate diphosphorylase: 126661414.
5. 4-Amino-5-hydroxymethyl-2-methylpyrimidine diphosphate + 2-(2-Carboxy-4-methylthiazol-5-yl)ethyl phosphate <=> Thiamin monophosphate. 4-Amino-5-hydroxymethyl-2-methylpyrimidine diphosphate + 2-(2-Carboxy-4-methylthiazol-5-yl)ethyl phosphate <=> Thiamin monophosphate + Diphosphate + CO2 (R10712, EC 2.5.1.3). Catalysed by hydroxymethylpyrimidine kinase / phosphomethylpyrimidine kinase / thiamine-phosphate diphosphorylase: 126661414.
6. Thiamin monophosphate <=> Thiamine. Thiamin monophosphate + H2O <=> Thiamine + Orthophosphate (R02135, EC 3.1.3.100). Catalysed by ribosome biogenesis GTPase / thiamine phosphate phosphatase: 126656127; thiamine phosphate phosphatase / amino-HMP aminohydrolase: 126657541, 126673874.
7. Thiamine <=> Thiamin diphosphate. ATP + Thiamine <=> AMP + Thiamin diphosphate (R00619, EC 2.7.6.2). Catalysed by thiamine pyrophosphokinase: 126685929.

[Reaction sequence 36]
1. IMP <=> Xanthosine 5'-phosphate. IMP + NAD+ + H2O <=> Xanthosine 5'-phosphate + NADH + H+ (R01130, EC 1.1.1.205). Catalysed by IMP dehydrogenase: 126677754, 126677992.
2. Xanthosine 5'-phosphate <=> GMP. ATP + Xanthosine 5'-phosphate + Ammonia <=> AMP + Diphosphate + GMP (R01230, EC 6.3.5.2). Catalysed by GMP synthase (glutamine-hydrolysing): 126672064, 126678117. Alternatively: ATP + Xanthosine 5'-phosphate + L-Glutamine + H2O <=> AMP + Diphosphate + GMP + L-Glutamate (R01231, EC 6.3.5.2). Catalysed by GMP synthase (glutamine-hydrolysing): 126672064, 126678117.
3. GMP <=> GDP. ATP + GMP <=> ADP + GDP (R00332, EC 2.7.4.8). Catalysed by guanylate kinase: 126669139, 126678133.

Name of this pathway: Metabolic pathways - Mercurialis annua (annual mercury)
KEGG pathway mean01100
